L-tryptophan degradation VI (via tryptamine) in Hyphomicrobium nitrativorans
Subsystem of Hyphomicrobium-nitrativorans (paromita98/RECONSTRUCTION-OF-GENOME-SCALE-METABOLIC-MODEL), a genome-scale metabolic model of Hyphomicrobium nitrativorans. It holds 18 reactions.

1. Tryptamine:oxygen oxidoreductase(deaminating)(flavin-containing), EC 1.4.3.4, 1.4.3.9
   H2O + O2 + Tryptamine => H2O2 + NH3 + Indoleacetaldehyde  (cytosol)

2. Tyramine:oxygen oxidoreductase(deaminating)(flavin-containing), EC 1.4.3.4, 1.4.3.9
   H2O + O2 + Tyramine => H2O2 + NH3 + 4-Hydroxyphenylacetaldehyde  (cytosol)

3. Aminoacetone:oxygen oxidoreductase(deaminating)(flavin-containing), EC 1.4.3.4, 1.4.3.9
   H2O + O2 + Aminoacetone => H2O2 + NH3 + 2-Oxopropanal  (cytosol)

4. 4-[(1R)-2-Amino-1-hydroxyethyl]-1,2-benzenediol:oxygen oxidoreductase(deaminating)(flavin-containing), EC 1.4.3.4, 1.4.3.9
   H2O + O2 + Arterenol => H2O2 + NH3 + 3,4-Dihydroxymandelaldehyde  (cytosol)

5. Phenethylamine:oxygen oxidoreductase (deaminating), EC 1.4.3.4, 1.4.3.9
   H2O + O2 + Phenethylamine => H2O2 + NH3 + alpha-Tolualdehyde  (cytosol)

6. 5-Hydroxytryptamine:oxygen oxidoreductase(deaminating)(flavin-containing), EC 1.4.3.4, 1.4.3.9
   H2O + O2 + Serotonin => H2O2 + NH3 + 5-Hydroxyindoleacetaldehyde  (cytosol)

7. 4-[(1R)-1-Hydroxy-2-(methylamino)ethyl]-1,2-benzenediol:oxygen oxidoreductase(deaminating)(flavin-containing), EC 1.4.3.4, 1.4.3.9
   H2O + O2 + L-Adrenaline => H2O2 + Methanamine + 3,4-Dihydroxymandelaldehyde  (cytosol)

8. N-Acetylputrescine:oxygen oxidoreductase(deaminating)(flavin-containing), EC 1.4.3.4, 1.4.3.9
   H2O + O2 + N-Acetylputrescine => H2O2 + NH3 + N4-Acetylaminobutanal  (cytosol)

9. 4-(2-Aminoethyl)-1,2-benzenediol:oxygen oxidoreductase(deaminating)(flavin-containing), EC 1.4.3.4, 1.4.3.9
   H2O + O2 + Dopamine => H2O2 + NH3 + Protocatechuatealdehyde  (cytosol)

10. N-Methylhistamine:oxygen oxidoreductase (deaminating) (copper-containing), EC 1.4.3.4, 1.4.3.9
   H2O + O2 + 3-Methylhistamine => H2O2 + NH3 + Methylimidazoleacetaldehyde  (cytosol)

11. 3-Methoxytyramine:oxygen oxidoreductase (deaminating) (copper-containing), EC 1.4.3.4, 1.4.3.9
   H2O + O2 + 3-Methoxytyramine => H2O2 + NH3 + 3-Methoxy-4-hydroxyphenylacetaldehyde  (cytosol)

12. L-Normetanephrine:oxygen oxidoreductase (deaminating) (copper-containing), EC 1.4.3.4, 1.4.3.9
   H2O + O2 + L-Normetanephrine => H2O2 + NH3 + 3-Methoxy-4-hydroxyphenylglycolaldehyde  (cytosol)

13. L-Metanephrine:oxygen oxidoreductase (deaminating) (flavin-containing), EC 1.4.3.4, 1.4.3.9
   H2O + O2 + L-Metanephrine => H2O2 + Methanamine + 3-Methoxy-4-hydroxyphenylglycolaldehyde  (cytosol)

14. 3-Hydroxykynurenamine:oxygen oxidoreductase(deaminating)(flavin-containing), EC 1.4.3.4, 1.4.3.9
   O2 + 3-Hydroxykynurenamine => H2O2 + NH3 + Quinoline-4,8-diol  (cytosol)

15. 5-Hydroxykynurenamine:oxygen oxidoreductase(deaminating)(flavin-containing), EC 1.4.3.4, 1.4.3.9
   O2 + 5-Hydroxykynurenamine => H2O2 + NH3 + Quinoline-4,6-diol  (cytosol)

16. didemethylcitalopram:oxygen oxidoreductase(deaminating)(flavin-containing), EC 1.4.3.4, 1.4.3.9
   H2O + O2 + Didemethylcitalopram => H2O2 + NH3 + Citalopram aldehyde  (cytosol)

17. Citalopram:oxygen oxidoreductase(deaminating)(flavin-containing), EC 1.4.3.4, 1.4.3.9
   H2O + O2 + Citalopram => H2O2 + Citalopram aldehyde + (CH3)2NH  (cytosol)

18. Demethylcitalopram:oxygen oxidoreductase(deaminating)(flavin-containing), EC 1.4.3.4, 1.4.3.9
   H2O + O2 + Demethylcitalopram => H2O2 + Methanamine + Citalopram aldehyde  (cytosol)